Organism: Mus musculus
Category: Metabolic
Propagated by homology from PW034873

Summary
A triglyceride (TG, triacylglycerol, TAG, or triacylglyceride) is an ester derived from glycerol and three fatty acids. Triglycerides are the main constituents of body fat in humans and other animals, as well as vegetable fat. They are also present in the blood to enable the bidirectional transference of adipose fat and blood glucose from the liver, and are a major component of human skin oils (Wikipedia). De novo biosynthesis of triglycerides is also known as the phosphatidic acid pathway, and it is mainly associated with the liver and adipose tissue. All membrane-localized enzymes are coloured dark green in the image. First, dihydroxyacetone phosphate (or glycerone phosphate) from glycolysis is used by the cytosolic enzyme glycerol-3-phosphate dehydrogenase [NAD(+)] to synthesize sn-glycerol 3-phosphate. Second, the mitochondrial outer membrane enzyme glycerol-3-phosphate acyltransferase esterifies an acyl-group to the sn-1 position of sn-glycerol 3-phosphate to form 1-acyl-sn-glycerol 3-phosphate (lysophosphatidic acid or LPA). The next three steps are localized to the endoplasmic reticulum membrane. The enzyme 1-acyl-sn-glycerol-3-phosphate acyltransferase converts LPA into phosphatidic acid (1,2-diacyl-sn-glycerol 3-phosphate) by esterifying an acyl-group to the sn-2 position of the glycerol backbone. Next, magnesium-dependent phosphatidate phosphatase catalyzes the conversion of phosphatidic acid into diacylglycerol. Last, the enzyme diacylglycerol O-acyltransferase synthesizes triacylglycerol from diacylglycerol and a fatty acyl-CoA.

Proteins
Diacylglycerol O-acyltransferase 1 (Dgat1, Q9Z2A7); Glycerol-3-phosphate acyltransferase 1, mitochondrial (Gpam, Q61586); Phosphatidate phosphatase LPIN1 (Lpin1, Q91ZP3); 1-acyl-sn-glycerol-3-phosphate acyltransferase beta (Agpat2, Q8K3K7); Glycerol-3-phosphate dehydrogenase [NAD(+)], cytoplasmic (Gpd1, P13707)

Metabolites
Anteisopentadecanoyl-CoA; Coenzyme A; DG(20:0/a-15:0/0:0); Dihydroxyacetone phosphate; Eicosanoyl-CoA; Glycerol 3-phosphate; Hydrogen Ion; Isododecanoyl-CoA; LPA(20:0/0:0); NAD; NADH; PA(20:0/a-15:0); Phosphate; TG(20:0/a-15:0/i-12:0); Water

Reactions
1. NADH + Dihydroxyacetone phosphate + Hydrogen Ion => NAD + Glycerol 3-phosphate; enzyme: Glycerol-3-phosphate dehydrogenase [NAD(+)], cytoplasmic (Gpd1)
2. Eicosanoyl-CoA + Glycerol 3-phosphate => Coenzyme A + LPA(20:0/0:0); enzyme: Glycerol-3-phosphate acyltransferase 1, mitochondrial (Gpam)
3. Transport: LPA(20:0/0:0) [Mitochondrial Outer Membrane] => LPA(20:0/0:0) [Endoplasmic Reticulum Membrane]
4. LPA(20:0/0:0) + Anteisopentadecanoyl-CoA => Coenzyme A + PA(20:0/a-15:0); enzyme: 1-acyl-sn-glycerol-3-phosphate acyltransferase beta (Agpat2)
5. PA(20:0/a-15:0) + Water => Phosphate + DG(20:0/a-15:0/0:0); enzyme: Phosphatidate phosphatase LPIN1 (Lpin1)
6. Isododecanoyl-CoA + DG(20:0/a-15:0/0:0) => Coenzyme A + TG(20:0/a-15:0/i-12:0); enzyme: Diacylglycerol O-acyltransferase 1 (Dgat1)

Linked pathways
Glycolysis via Dihydroxyacetone phosphate

References
PMID 8944226

Pathway: De Novo Triacylglycerol Biosynthesis TG(20:0/a-15:0/i-12:0) (SMP0101992, PW103032)